Valine, leucine and isoleucine biosynthesis in Helicobacter hepaticus (strain ATCC 51449 / 3B1)
Subsystem of Path2Models BMID000000141955, a genome-scale metabolic model of Helicobacter hepaticus (strain ATCC 51449 / 3B1). It holds 24 reactions and 19 genes.
The model assigns no subsystems; reactions are grouped by the KEGG pathway of their KEGG reaction, so a group may be only a fragment of its pathway. Arrows are two-way because the pipeline did not curate directions.

- H2O + citraconate(2-) ⇌ D-erythro-3-methylmalate(2-) in the intracellular. R03898 (EC 4.2.1.35), encoded by HH1135 or HH1136. KEGG R03898.
- NADH(2-) + CO(2) + 2-oxobutanoate ⇌ D-erythro-3-methylmalate(2-) + NAD(+) in the intracellular. (2R,3S)-3-methylmalate:NAD+ oxidoreductase (EC 1.1.1.85, 1.1.1.n5), encoded by HH1134. KEGG R00994.
- H(+) + NADH(2-) + (2S)-2-isopropyl-3-oxosuccinate(2-) ⇌ NAD(+) + (2R,3S)-3-isopropylmalate(2-) in the intracellular. 3-Isopropylmalate:NAD+ oxidoreductase (EC 1.1.1.85), encoded by HH1134 or MetaCyc_GHUA_1169_MONOMER. KEGG R04426.
- (2R,3S)-3-isopropylmalate(2-) ⇌ 2-isopropylmaleate(2-) + H2O in the intracellular. 3-Isopropylmalate hydro-lyase (EC 4.2.1.33), encoded by HH1135 or HH1136 or MetaCyc_GHUA_1170_MONOMER or MetaCyc_GHUA_1171_MONOMER. KEGG R04001.
- (2S)-2-isopropylmalate(2-) ⇌ 2-isopropylmaleate(2-) + H2O in the intracellular. 2-Isopropylmalate hydro-lyase (EC 4.2.1.33), encoded by HH1135 or HH1136 or MetaCyc_GHUA_1170_MONOMER or MetaCyc_GHUA_1171_MONOMER. KEGG R03968.
- H(+) + NADH(2-) + NH4(+) + 4-methyl-2-oxopentanoate ⇌ L-leucine zwitterion + H2O + NAD(+) in the intracellular. L-leucine:NAD+ oxidoreductase (deaminating) (EC 1.4.1.9), encoded by HH0451. KEGG R01088.
- 4-methyl-2-oxopentanoate + L-glutamate ⇌ L-leucine zwitterion + 2-oxoglutarate in the intracellular. L-Leucine:2-oxoglutarate aminotransferase (EC 2.6.1.42, 2.6.1.6, 2.6.1.67), encoded by HH0451 or MetaCyc_GHUA_467_MONOMER. KEGG R01090.
- 3-methyl-2-oxobutanoate + L-glutamate ⇌ L-valine zwitterion + 2-oxoglutarate in the intracellular. L-Valine:2-oxoglutarate aminotransferase (EC 2.6.1.42, 2.6.1.6), encoded by HH0451 or MetaCyc_GHUA_467_MONOMER. KEGG R01214.
- 2-oxoglutarate + L-isoleucine zwitterion ⇌ (S)-3-methyl-2-oxovalerate + L-glutamate in the intracellular. L-Isoleucine:2-oxoglutarate aminotransferase (EC 2.6.1.42, 2.6.1.67), encoded by HH0451 or MetaCyc_GHUA_467_MONOMER. KEGG R02199.
- H2O + (S)-3-methyl-2-oxovalerate ⇌ (2R,3R)-2,3-dihydroxy-3-methylpentanoate in the intracellular. (R)-2,3-Dihydroxy-3-methylpentanoate hydro-lyase (EC 4.2.1.9), encoded by HH0850 or MetaCyc_GHUA_873_MONOMER. KEGG R05070.
- H(+) + (R)-3-hydroxy-3-methyl-2-oxopentanoate + NADPH ⇌ (2R,3R)-2,3-dihydroxy-3-methylpentanoate + NADP(+) in the intracellular. (R)-2,3-Dihydroxy-3-methylpentanoate:NADP+ oxidoreductase (isomerizing) (EC 1.1.1.86), encoded by HH1204. KEGG R05068.
- H(+) + 3-hydroxy-3-methyl-2-oxobutanoate + NADPH ⇌ NADP(+) + 2,3-dihydroxy-3-methylbutanoate in the intracellular. (R)-2,3-Dihydroxy-3-methylbutanoate:NADP+ oxidoreductase (isomerizing) (EC 1.1.1.86), encoded by HH1204. KEGG R04440.
- 2,3-dihydroxy-3-methylbutanoate ⇌ H2O + 3-methyl-2-oxobutanoate in the intracellular. 2,3-Dihydroxy-3-methylbutanoate hydro-lyase (EC 4.2.1.9), encoded by HH0850 or MetaCyc_GHUA_873_MONOMER. KEGG R01209, R04441.
- H2O + acetyl-CoA(4-) + 3-methyl-2-oxobutanoate ⇌ H(+) + CoA + (2S)-2-isopropylmalate(2-) in the intracellular. acetyl-CoA:3-methyl-2-oxobutanoate C-acetyltransferase (thioester-hydrolysing, carboxymethyl-forming) (EC 2.3.3.13, 4.1.3.12), encoded by HH1137 or MetaCyc_GHUA_1172_MONOMER. KEGG R01213.
- 3-methyl-2-oxobutanoate + L-alanine zwitterion ⇌ L-valine zwitterion + pyruvate in the intracellular. L-Valine:pyruvate aminotransferase (EC 2.6.1.66), encoded by HH0451. KEGG R01215.
- H(+) + 2-oxobutanoate + pyruvate ⇌ (S)-2-hydroxy-2-ethyl-3-oxobutanoate + CO(2) in the intracellular. pyruvate:2-oxobutanoate acetaldehydetransferase (decarboxylating) (EC 2.2.1.6, 4.1.3.18), encoded by HH0863 or HH0864 or MetaCyc_GHUA_886_MONOMER or MetaCyc_GHUA_887_MONOMER. KEGG R08648.
- (S)-2-hydroxy-2-ethyl-3-oxobutanoate ⇌ (R)-3-hydroxy-3-methyl-2-oxopentanoate in the intracellular. (S)-2-Aceto-2-hydroxybutanoate:NADP+ oxidoreductase (isomerizing) (EC 1.1.1.86, 5.4.99.3), encoded by HH1204. KEGG R05069.
- H(+) + 2 pyruvate ⇌ CO(2) + 2-acetyllactate in the intracellular. pyruvate:pyruvate acetaldehydetransferase (decarboxylating) (EC 2.2.1.6, 4.1.3.18), encoded by HH0863 or HH0864 or MetaCyc_GHUA_886_MONOMER or MetaCyc_GHUA_887_MONOMER. KEGG R00006, R00226.
- 3-hydroxy-3-methyl-2-oxobutanoate ⇌ 2-acetyllactate in the intracellular. 2-Acetolactate methylmutase (EC 1.1.1.86, 5.4.99.3), encoded by HH1204. KEGG R03052, R05071.
- H(+) + (2S)-2-isopropyl-3-oxosuccinate(2-) ⇌ CO(2) + 4-methyl-2-oxopentanoate in the intracellular. R01652 (EC 1.1.1.85), encoded by HH1134. KEGG R01652.
- H(+) + NADH(2-) + NH4(+) + 3-methyl-2-oxobutanoate ⇌ L-valine zwitterion + H2O + NAD(+) in the intracellular. L-Valine:NAD+ oxidoreductase(deaminating) (EC 1.4.1.23, 1.4.1.9), encoded by HH0451. KEGG R01434.
- H2O + L-isoleucine zwitterion + NAD(+) ⇌ H(+) + NADH(2-) + NH4(+) + (S)-3-methyl-2-oxovalerate in the intracellular. L-Isoleucine:NAD+ oxidoreductase(deaminating) (EC 1.4.1.9), encoded by HH0451. KEGG R02196.
- NH4(+) + 2-oxobutanoate ⇌ L-threonine zwitterion in the intracellular. L-threonine ammonia-lyase (2-oxobutanoate-forming) (EC 4.3.1.19), encoded by HH0896 or MetaCyc_GHUA_920_MONOMER. KEGG R00996.
- H2O + citraconate(2-) ⇌ D-citramalate(2-) in the intracellular. (R)-2-Methylmalate hydro-lyase (EC 4.2.1.35), encoded by HH1135 or HH1136. KEGG R03896.